One subsystem of BiGGr 562_58147, a genome-scale metabolic model of Escherichia coli (genome 562.58147): 9 reactions and 10 genes.
The model file names no subsystems; reactions are grouped by the subsystem or pathway that their identifiers have in BiGG, VMH, KEGG or MetaCyc, so a group may be only a fragment of its pathway.

1. formyltetrahydrofolate deformylase, EC 3.5.1.10
   (6R)-10-formyltetrahydrofolate(2-) + H2O → formate + hydron + (6S)-5,6,7,8-tetrahydrofolate(2-)  (cytosol)
   Genes: GMEPEEMA_02588
   Rhea 19833

2. formate-tetrahydrofolate ligase, EC 6.3.4.3
   ATP(4-) + formate + (6S)-5,6,7,8-tetrahydrofolate(2-) → (6R)-10-formyltetrahydrofolate(2-) + ADP(3-) + phosphate  (cytosol)
   Rhea 20221

3. methenyltetrahydrofolate cyclohydrolase, EC 1.5.1.15, 3.5.4.9
   H2O + (6R)-5,10-methenyltetrahydrofolate ⇌ (6R)-10-formyltetrahydrofolate(2-) + hydron  (cytosol)
   Genes: GMEPEEMA_03317
   Rhea 23700

4. 5,10-methylenetetrahydrofolate reductase (NADH)
   2 hydron + (6R)-5,10-methylenetetrahydrofolate(2-) + NADH(2-) → 5-Methyltetrahydrofolate + NAD(1-)  (cytosol)
   Genes: GMEPEEMA_04404

5. Glycine Cleavage System, EC 1.4.4.2, 1.8.1.4, 2.1.2.10
   glycine + NAD(1-) + (6S)-5,6,7,8-tetrahydrofolate(2-) → CO2 + (6R)-5,10-methylenetetrahydrofolate(2-) + NADH(2-) + ammonium  (cytosol)
   Genes: GMEPEEMA_00931 and GMEPEEMA_00932 and GMEPEEMA_03811 and GMEPEEMA_00930
   Rhea 27758

6. methylenetetrahydrofolate dehydrogenase (NADP), EC 1.5.1.5
   (6R)-5,10-methylenetetrahydrofolate(2-) + NADP(3-) ⇌ (6R)-5,10-methenyltetrahydrofolate + NADPH(4-)  (cytosol)
   Genes: GMEPEEMA_03317
   Rhea 22812

7. Aminomethyltransferase, EC 2.1.2.10
   H2O + (6R)-5,10-methenyltetrahydrofolate → (6S)-5-formyltetrahydrofolate(2-) + hydron  (cytosol)
   Genes: GMEPEEMA_01275
   Rhea 34767

8. Aminomethyltransferase
   (6S)-5-formyltetrahydrofolate(2-) + hydron → H2O + (6R)-5,10-methenyltetrahydrofolate  (cytosol)
   Genes: GMEPEEMA_00924
   Rhea 34767

9. Glycolaldehyde dehydrogenase, EC 1.2.1.21
   (Z)-1,2-ethenediol + H2O + NAD(1-) → glycolate + 2 hydron + NADH(2-)  (cytosol)
   Genes: GMEPEEMA_02427

Genes: GMEPEEMA_02588, GMEPEEMA_00931, GMEPEEMA_00932, GMEPEEMA_03811, GMEPEEMA_00930, GMEPEEMA_03317, GMEPEEMA_04404, GMEPEEMA_02427, GMEPEEMA_01275, GMEPEEMA_00924

Subsystem: Folate Metabolism